A KEGG organism pathway
Organism: Francisella philomiragia O#319-029 (Prokaryotes > Bacteria > other Gammaproteobacteria > Francisella) (part 2 of 2)
The steps and any description are KEGG's general ones. This genome's genes are matched to them by orthology.

Further reactions
D-Mannose 1-phosphate <=> GDP-mannose. GTP + D-Mannose 1-phosphate <=> Diphosphate + GDP-mannose (R00885, EC 2.7.7.13). Catalysed by mannose-1-phosphate guanylyltransferase: BF30_1494.
Anthraniloyl-CoA <=> 2-Methylquinolin-4-ol. Anthraniloyl-CoA + 2 Malonyl-CoA <=> 2-Methylquinolin-4-ol + 3 CO2 + 3 CoA (R12049, EC 2.3.1.-). Catalysed by acyl carrier protein: BF30_1326, BF30_1327, acpP (BF30_1603).
Indoleglycerol phosphate <=> Indole. Indoleglycerol phosphate <=> Indole + D-Glyceraldehyde 3-phosphate (R02340, EC 4.2.1.20). Catalysed by tryptophan synthase alpha chain: trpA; tryptophan synthase beta chain: trpB.
L-Methionine <=> S-Adenosyl-L-methionine. Orthophosphate + Diphosphate + S-Adenosyl-L-methionine <=> ATP + L-Methionine + H2O (R00177, EC 2.5.1.6). Catalysed by S-adenosylmethionine synthetase: metK (BF30_1290).
L-Lysine <=> N6-Hydroxy-L-lysine. L-Lysine + Oxygen + NADPH + H+ <=> N6-Hydroxy-L-lysine + NADP+ + H2O (R00448, EC 1.14.13.59). Catalysed by lysine N6-hydroxylase: BF30_1152.
Fe-coproporphyrin III <=> Heme. Fe-coproporphyrin III + 2 S-Adenosyl-L-methionine <=> Heme + 2 CO2 + 2 5'-Deoxyadenosine + 2 L-Methionine (R12002, EC 1.3.98.6). Catalysed by AdoMet-dependent heme synthase: BF30_1936.
L-Arogenate <=> L-Phenylalanine. L-Arogenate <=> L-Phenylalanine + H2O + CO2 (R00691, EC 4.2.1.51, 4.2.1.91). Catalysed by cyclohexadienyl dehydratase: BF30_837; prephenate dehydratase: BF30_304.
L-Lysine <=> Cadaverine. L-Lysine <=> Cadaverine + CO2 (R00462, EC 4.1.1.18). Catalysed by lysine decarboxylase: cadA (BF30_519).
Cadaverine => N-Hydroxycadaverine. Cadaverine + FADH2 + Oxygen <=> N-Hydroxycadaverine + FAD + H2O (R13598, EC 1.14.13.-). Catalysed by putrescine/cadaverine/1,3-diaminopropane N-hydroxylase: BF30_1152.
L-Glutamate + L-Cysteine => gamma-L-Glutamyl-L-cysteine. ATP + L-Glutamate + L-Cysteine <=> ADP + Orthophosphate + gamma-L-Glutamyl-L-cysteine (R00894, EC 6.3.2.2). Catalysed by glutamate---cysteine ligase: gshA (BF30_742).
trans,trans-Farnesyl diphosphate <=> di-trans,poly-cis-Undecaprenyl diphosphate. trans,trans-Farnesyl diphosphate + 8 Isopentenyl diphosphate <=> di-trans,poly-cis-Undecaprenyl diphosphate + 8 Diphosphate (R06447, EC 2.5.1.31). Catalysed by undecaprenyl diphosphate synthase: uppS (BF30_795).
trans,trans-Farnesyl diphosphate <=> all-trans-Octaprenyl diphosphate. trans,trans-Farnesyl diphosphate + 5 Isopentenyl diphosphate <=> all-trans-Octaprenyl diphosphate + 5 Diphosphate (R09248, EC 2.5.1.90). Catalysed by octaprenyl-diphosphate synthase: BF30_1973.
Acyl-carrier protein + Malonyl-CoA <=> Malonyl-[acyl-carrier protein]. Malonyl-CoA + Acyl-carrier protein <=> CoA + Malonyl-[acyl-carrier protein] (R01626, EC 2.3.1.39). Catalysed by [acyl-carrier-protein] S-malonyltransferase: fabD (BF30_1605).
Acetyl-CoA <=> Malonyl-CoA. ATP + Acetyl-CoA + HCO3- <=> ADP + Orthophosphate + Malonyl-CoA (R00742, EC 6.4.1.2). Catalysed by acetyl-CoA carboxylase, biotin carboxylase subunit: accC (BF30_448); acetyl-CoA carboxylase carboxyl transferase subunit alpha: accA (BF30_1376); acetyl-CoA carboxylase carboxyl transferase subunit beta: accD (BF30_747); acetyl-CoA carboxylase biotin carboxyl carrier protein: accB (BF30_449).
Acetate <=> Acetyl-CoA. ATP + Acetate + CoA <=> AMP + Diphosphate + Acetyl-CoA (R00235, EC 6.2.1.1). Catalysed by acetyl-CoA synthetase: acs (BF30_139).
Propanoyl-CoA + Acetyl-CoA <=> 2-Methylacetoacetyl-CoA. Propanoyl-CoA + Acetyl-CoA <=> CoA + 2-Methylacetoacetyl-CoA (R00927, EC 2.3.1.16). Catalysed by acetyl-CoA acyltransferase: BF30_1483.
Malonyl-CoA <=> Dodecanoyl-[acyl-carrier protein]. Malonyl-CoA + Acetyl-CoA <=> Dodecanoyl-[acyl-carrier protein] (R11671). Catalysed by 3-oxoacyl-[acyl-carrier protein] reductase: BF30_1332, fabG (BF30_1604); enoyl-[acyl-carrier protein] reductase I: fabI (BF30_1724); [acyl-carrier-protein] S-malonyltransferase: fabD.
L-Aspartate <=> Oxaloacetate. L-Aspartate + 2-Oxoglutarate <=> Oxaloacetate + L-Glutamate (R00355, EC 2.6.1.1). Catalysed by aspartate aminotransferase: BF30_1103, BF30_185, BF30_618.
Oxaloacetate <=> Phosphoenolpyruvate. ATP + Oxaloacetate <=> ADP + Phosphoenolpyruvate + CO2 (R00341, EC 4.1.1.49). Catalysed by phosphoenolpyruvate carboxykinase (ATP): BF30_472.
Pyruvate <=> Phosphoenolpyruvate. ATP + Pyruvate <=> ADP + Phosphoenolpyruvate (R00200, EC 2.7.1.40). Catalysed by pyruvate kinase: pyk (BF30_1613).
Pyruvate <=> Acetyl-CoA. Pyruvate + CoA + NAD+ <=> Acetyl-CoA + CO2 + NADH + H+ (R00209, EC 1.2.1.104). Catalysed by pyruvate dehydrogenase E1 component: aceE (BF30_1430); dihydrolipoyl dehydrogenase: lpdA; pyruvate dehydrogenase E2 component (dihydrolipoyllysine-residue acetyltransferase): aceF (BF30_1431).
Sinapyl alcohol <=> Syringyl lignin (R03919, EC 1.11.1.21). Catalysed by catalase-peroxidase: katG (BF30_380).
L-Tyrosine <=> 3-(4-Hydroxyphenyl)pyruvate. L-Tyrosine + 2-Oxoglutarate <=> 3-(4-Hydroxyphenyl)pyruvate + L-Glutamate (R00734, EC 2.6.1.1, 2.6.1.9). Catalysed by aspartate aminotransferase: BF30_1103, BF30_185, BF30_618; histidinol-phosphate aminotransferase: hisC.
Coniferyl alcohol <=> Guaiacyl lignin (R02596, EC 1.11.1.21). Catalysed by catalase-peroxidase: katG.
4-Coumaryl alcohol <=> p-Hydroxyphenyl lignin (R04007, EC 1.11.1.21). Catalysed by catalase-peroxidase: katG.
Dimethylallyl diphosphate <=> tRNA containing 6-isopentenyladenosine. Dimethylallyl diphosphate + tRNA adenine <=> Diphosphate + tRNA containing 6-isopentenyladenosine (R01122, EC 2.5.1.75). Catalysed by tRNA dimethylallyltransferase: miaA (BF30_1809).
Dimethylallyl diphosphate <=> 1-Hydroxy-2-methyl-2-butenyl 4-diphosphate. Dimethylallyl diphosphate + 2 Oxidized ferredoxin + H2O <=> 1-Hydroxy-2-methyl-2-butenyl 4-diphosphate + 2 Reduced ferredoxin + 2 H+ (R08210, EC 1.17.7.4). Catalysed by 4-hydroxy-3-methylbut-2-en-1-yl diphosphate reductase: ispH.
6-Amino-6-deoxyfutalosine <=> Dehypoxanthine futalosine. 6-Amino-6-deoxyfutalosine + H2O <=> Dehypoxanthine futalosine + Adenine (R10668, EC 3.2.2.30). Catalysed by adenosylhomocysteine/aminodeoxyfutalosine nucleosidase: mtnN (BF30_535).
Menaquinone <=> Menaquinol. Menaquinone + H+ + NADH <=> Menaquinol + NAD+ (R02964, EC 1.6.5.2). Catalysed by NAD(P)H dehydrogenase (quinone): wrbA (BF30_841).
Phylloquinol <=> Phylloquinone. Phylloquinone + NADH + H+ <=> Phylloquinol + NAD+ (R03816, EC 1.6.5.2). Catalysed by NAD(P)H dehydrogenase (quinone): wrbA.
2-Oxoglutarate <=> Succinyl-CoA. 2-Oxoglutarate + CoA + NAD+ <=> Succinyl-CoA + CO2 + NADH + H+ (R08549, EC 1.2.1.105). Catalysed by 2-oxoglutarate dehydrogenase E1 component: sucA (BF30_1204); dihydrolipoyl dehydrogenase: lpdA; 2-oxoglutarate dehydrogenase E2 component (dihydrolipoamide succinyltransferase): sucB (BF30_1205).
L-Glutamate <=> L-Glutamyl 5-phosphate. ATP + L-Glutamate <=> ADP + L-Glutamyl 5-phosphate (R00239, EC 2.7.2.11). Catalysed by glutamate 5-kinase: proB (BF30_811).
L-Glutamate <=> N-Acetyl-L-glutamate. Acetyl-CoA + L-Glutamate <=> CoA + N-Acetyl-L-glutamate (R00259, EC 2.3.1.1). Catalysed by glutamate N-acetyltransferase / amino-acid N-acetyltransferase: argJ (BF30_756).
N-Acetyl-L-glutamate <=> N-Acetyl-L-glutamate 5-phosphate. ATP + N-Acetyl-L-glutamate <=> ADP + N-Acetyl-L-glutamate 5-phosphate (R02649, EC 2.7.2.8). Catalysed by acetylglutamate kinase: argB (BF30_757).
L-Glutamate + L-Aspartate 4-semialdehyde <=> 2-Oxoglutarate + L-2,4-Diaminobutanoate (R06977, EC 2.6.1.76). Catalysed by diaminobutyrate-2-oxoglutarate transaminase: BF30_1155.
Links L-2,4-Diaminobutanoate and 1,3-Diaminopropane. L-2,4-Diaminobutanoate <=> 1,3-Diaminopropane + CO2 (R07650, EC 4.1.1.86). Catalysed by L-2,4-diaminobutyrate decarboxylase: BF30_1154.
Uroporphyrinogen I <=> Coproporphyrinogen I. Uroporphyrinogen I <=> Coproporphyrinogen I + 4 CO2 (R04972, EC 4.1.1.37). Catalysed by uroporphyrinogen decarboxylase: hemE.
3-Phospho-D-glycerate <=> 3-Phospho-D-glyceroyl phosphate. ATP + 3-Phospho-D-glycerate <=> ADP + 3-Phospho-D-glyceroyl phosphate (R01512, EC 2.7.2.3). Catalysed by phosphoglycerate kinase: BF30_1612.
3-Phospho-D-glycerate <=> 3-Phosphonooxypyruvate. 3-Phospho-D-glycerate + NAD+ <=> 3-Phosphonooxypyruvate + NADH + H+ (R01513, EC 1.1.1.95). Catalysed by D-3-phosphoglycerate dehydrogenase / 2-oxoglutarate reductase: serA (BF30_1695).
L-Serine <=> Pyruvate. L-Serine <=> Pyruvate + Ammonia (R00220, EC 4.3.1.17). Catalysed by L-serine dehydratase: BF30_301.
L-Serine <=> O-Phospho-L-serine. O-Phospho-L-serine + H2O <=> L-Serine + Orthophosphate (R00582, EC 3.1.3.3). Catalysed by phosphoserine phosphatase: BF30_310.
O-Phospho-L-serine <=> 3-Phosphonooxypyruvate. O-Phospho-L-serine + 2-Oxoglutarate <=> 3-Phosphonooxypyruvate + L-Glutamate (R04173, EC 2.6.1.52). Catalysed by phosphoserine aminotransferase: BF30_102.
2-(2'-Methylthio)ethylmalic acid <=> 3-(2'-Methylthio)ethylmalic acid (R08620, EC 4.2.1.170). Catalysed by 3-isopropylmalate/(R)-2-methylmalate dehydratase large subunit: leuC.
2-Oxo-5-methylthiopentanoic acid <=> Homomethionine. 2-Oxo-5-methylthiopentanoic acid + L-Amino acid <=> Homomethionine + 2-Oxo acid (R08622, EC 2.6.1.-). Catalysed by branched-chain amino acid aminotransferase: ilvE.
L-Homocysteine <=> L-Methionine. Betaine + L-Homocysteine <=> N,N-Dimethylglycine + L-Methionine (R02821, EC 2.1.1.5). Catalysed by betaine-homocysteine S-methyltransferase: BF30_905.
2-Phospho-D-glycerate <=> Phosphoenolpyruvate. 2-Phospho-D-glycerate <=> Phosphoenolpyruvate + H2O (R00658, EC 4.2.1.11). Catalysed by enolase 1/2/3: eno (BF30_165), eno (BF30_395).
2-Phospho-D-glycerate <=> 3-Phospho-D-glycerate (R01518, EC 5.4.2.12). Catalysed by 2,3-bisphosphoglycerate-independent phosphoglycerate mutase: gpmI (BF30_347).
Ammonia <=> L-Glutamine. L-Glutamine + H2O <=> L-Glutamate + Ammonia (R00256, EC 3.5.1.2, 6.3.5.5). Catalysed by glutaminase: glsA (BF30_856); carbamoyl-phosphate synthase large subunit: carB; carbamoyl-phosphate synthase small subunit: carA.
L-Proline <=> (S)-1-Pyrroline-5-carboxylate. L-Proline + NAD+ <=> (S)-1-Pyrroline-5-carboxylate + NADH + H+ (R01248, EC 1.5.1.2). Catalysed by pyrroline-5-carboxylate reductase: proC (BF30_1455).
L-Proline <=> (S)-1-Pyrroline-5-carboxylate. L-Proline + NADP+ <=> (S)-1-Pyrroline-5-carboxylate + NADPH + H+ (R01251, EC 1.5.1.2). Catalysed by pyrroline-5-carboxylate reductase: proC.
L-Proline <=> (S)-1-Pyrroline-5-carboxylate. L-Proline + Quinone <=> (S)-1-Pyrroline-5-carboxylate + Hydroquinone (R01253, EC 1.5.5.2). Catalysed by RHH-type transcriptional regulator, proline utilization regulon repressor / proline dehydrogenase / delta 1-pyrroline-5-carboxylate dehydrogenase: BF30_170.
ATP + Glycerol <=> ADP + sn-Glycerol 3-phosphate (R00847, EC 2.7.1.30). Catalysed by glycerol kinase: glpK (BF30_1267).
CDP-diacylglycerol <=> Phosphatidylserine. CDP-diacylglycerol + L-Serine <=> CMP + Phosphatidylserine (R01800, EC 2.7.8.8). Catalysed by CDP-diacylglycerol---serine O-phosphatidyltransferase: BF30_667.
Phosphatidylserine <=> Phosphatidylethanolamine. Phosphatidylserine <=> Phosphatidylethanolamine + CO2 (R02055, EC 4.1.1.65). Catalysed by phosphatidylserine decarboxylase: psd (BF30_549).
Phosphatidate <=> CDP-diacylglycerol. CTP + Phosphatidate <=> Diphosphate + CDP-diacylglycerol (R01799, EC 2.7.7.41). Catalysed by phosphatidate cytidylyltransferase: BF30_794.
CDP-diacylglycerol <=> Phosphatidylcholine. CDP-diacylglycerol + Choline <=> CMP + Phosphatidylcholine (R05794, EC 2.7.8.24). Catalysed by phosphatidylcholine synthase: BF30_1451.
Phosphatidate <=> 1-Acyl-sn-glycerol 3-phosphate. Phosphatidate + CoA <=> 1-Acyl-sn-glycerol 3-phosphate + Acyl-CoA (R02241, EC 2.3.1.51). Catalysed by 1-acyl-sn-glycerol-3-phosphate acyltransferase: BF30_1080, BF30_1081.
Phosphatidylcholine <=> 1,2-Diacyl-sn-glycerol. Phosphatidylcholine + H2O <=> 1,2-Diacyl-sn-glycerol + Choline phosphate (R01312, EC 3.1.4.3). Catalysed by phospholipase C: BF30_949.
1,2-Diacyl-sn-glycerol <=> Phosphatidate. ATP + 1,2-Diacyl-sn-glycerol <=> ADP + Phosphatidate (R02240, EC 2.7.1.107). Catalysed by diacylglycerol kinase (ATP): BF30_951.
Phosphatidylethanolamine <=> 1,2-Diacyl-sn-glycerol. Phosphatidylethanolamine + H2O <=> 1,2-Diacyl-sn-glycerol + Ethanolamine phosphate (R02052, EC 3.1.4.3). Catalysed by phospholipase C: BF30_949.
ADP <=> ATP. ATP + NDP <=> ADP + Nucleoside triphosphate (R00331, EC 2.7.4.6). Catalysed by nucleoside-diphosphate kinase: BF30_748.
L-Ornithine <=> L-Glutamate 5-semialdehyde. L-Ornithine + 2-Oxoglutarate <=> L-Glutamate 5-semialdehyde + L-Glutamate (R00667, EC 2.6.1.13). Catalysed by ornithine--oxo-acid transaminase: rocD (BF30_753).
L-Glutamate 5-semialdehyde <=> L-Glutamyl 5-phosphate. L-Glutamate 5-semialdehyde + Orthophosphate + NADP+ <=> L-Glutamyl 5-phosphate + NADPH + H+ (R03313, EC 1.2.1.41). Catalysed by glutamate-5-semialdehyde dehydrogenase: proA (BF30_810).
N-Acetyl-L-glutamate 5-semialdehyde <=> N-Acetyl-L-glutamate 5-phosphate. N-Acetyl-L-glutamate 5-semialdehyde + Orthophosphate + NADP+ <=> N-Acetyl-L-glutamate 5-phosphate + NADPH + H+ (R03443, EC 1.2.1.38). Catalysed by N-acetyl-gamma-glutamyl-phosphate reductase: argC (BF30_755).
L-Ornithine <=> L-Proline. L-Ornithine <=> L-Proline + Ammonia (R00671, EC 4.3.1.12). Catalysed by ornithine cyclodeaminase: BF30_1477.
sn-Glycerol 3-phosphate <=> Glycerone phosphate. sn-Glycerol 3-phosphate + NAD+ <=> Glycerone phosphate + NADH + H+ (R00842, EC 1.1.1.94). Catalysed by glycerol-3-phosphate dehydrogenase (NAD(P)+): gpsA (BF30_632).
sn-Glycerol 3-phosphate <=> Glycerone phosphate. sn-Glycerol 3-phosphate + NADP+ <=> Glycerone phosphate + NADPH + H+ (R00844, EC 1.1.1.94). Catalysed by glycerol-3-phosphate dehydrogenase (NAD(P)+): gpsA.
sn-Glycerol 3-phosphate <=> Glycerone phosphate. sn-Glycerol 3-phosphate + FAD <=> Glycerone phosphate + FADH2 (R00848, EC 1.1.5.3). Catalysed by glycerol-3-phosphate dehydrogenase: BF30_1268.
sn-Glycerol 3-phosphate <=> 1-Acyl-sn-glycerol 3-phosphate. Acyl phosphate + sn-Glycerol 3-phosphate <=> 1-Acyl-sn-glycerol 3-phosphate + Orthophosphate (R12241, EC 2.3.1.275). Catalysed by acyl phosphate:glycerol-3-phosphate acyltransferase: plsY (BF30_1772).
D-Ribulose 5-phosphate <=> D-Xylulose 5-phosphate (R01529, EC 5.1.3.1). Catalysed by ribulose-phosphate 3-epimerase: rpe (BF30_1731).
2-Polyprenyl-6-methoxyphenol <=> 2-Polyprenyl-6-methoxy-1,4-benzoquinone. 2-Polyprenyl-6-methoxyphenol + Oxygen <=> 2-Polyprenyl-6-methoxy-1,4-benzoquinone + H2O (R08773, EC 1.14.13.-). Catalysed by 2-octaprenyl-6-methoxyphenol hydroxylase: BF30_1707.
2-Polyprenyl-6-methoxy-1,4-benzoquinone <=> 2-Polyprenyl-3-methyl-6-methoxy-1,4-benzoquinone. 2-Polyprenyl-6-methoxy-1,4-benzoquinone + S-Adenosyl-L-methionine <=> 2-Polyprenyl-3-methyl-6-methoxy-1,4-benzoquinone + S-Adenosyl-L-homocysteine (R08774). Catalysed by demethylmenaquinone methyltransferase / 2-methoxy-6-polyprenyl-1,4-benzoquinol methylase: ubiE.
2-Polyprenyl-3-methyl-6-methoxy-1,4-benzoquinone <=> 2-Polyprenyl-3-methyl-5-hydroxy-6-methoxy-1,4-benzoquinone. 2-Polyprenyl-3-methyl-6-methoxy-1,4-benzoquinone + Reduced acceptor + Oxygen <=> 2-Polyprenyl-3-methyl-5-hydroxy-6-methoxy-1,4-benzoquinone + Acceptor + H2O (R08775, EC 1.14.13.-). Catalysed by 3-demethoxyubiquinol 3-hydroxylase: coq7.
D-Fructose 1,6-bisphosphate <=> Glycerone phosphate + D-Glyceraldehyde 3-phosphate (R01068, EC 4.1.2.13). Catalysed by fructose-bisphosphate aldolase, class II: fba (BF30_1614).
D-Glyceraldehyde 3-phosphate <=> Glycerone phosphate (R01015, EC 5.3.1.1). Catalysed by triosephosphate isomerase (TIM): tpiA (BF30_1208).
D-Glyceraldehyde 3-phosphate <=> 3-Phospho-D-glyceroyl phosphate. D-Glyceraldehyde 3-phosphate + Orthophosphate + NAD+ <=> 3-Phospho-D-glyceroyl phosphate + NADH + H+ (R01061, EC 1.2.1.12). Catalysed by glyceraldehyde 3-phosphate dehydrogenase (phosphorylating): gap (BF30_1611).
D-Glyceraldehyde 3-phosphate + D-Fructose 6-phosphate <=> D-Erythrose 4-phosphate + D-Xylulose 5-phosphate. D-Fructose 6-phosphate + D-Glyceraldehyde 3-phosphate <=> D-Erythrose 4-phosphate + D-Xylulose 5-phosphate (R01067, EC 2.2.1.1). Catalysed by transketolase: tkt (BF30_1610).
D-Glyceraldehyde 3-phosphate + Sedoheptulose 7-phosphate <=> D-Xylulose 5-phosphate + D-Ribose 5-phosphate. Sedoheptulose 7-phosphate + D-Glyceraldehyde 3-phosphate <=> D-Ribose 5-phosphate + D-Xylulose 5-phosphate (R01641, EC 2.2.1.1). Catalysed by transketolase: tkt.
D-Ribose 5-phosphate <=> 5-Phospho-alpha-D-ribose 1-diphosphate. ATP + D-Ribose 5-phosphate <=> AMP + 5-Phospho-alpha-D-ribose 1-diphosphate (R01049, EC 2.7.6.1). Catalysed by ribose-phosphate pyrophosphokinase: prs (BF30_1852).
D-Ribose 5-phosphate <=> D-Ribulose 5-phosphate (R01056, EC 5.3.1.6). Catalysed by ribose 5-phosphate isomerase A: rpiA (BF30_276).
D-Glyceraldehyde 3-phosphate + Sedoheptulose 7-phosphate <=> D-Erythrose 4-phosphate + D-Fructose 6-phosphate. Sedoheptulose 7-phosphate + D-Glyceraldehyde 3-phosphate <=> D-Erythrose 4-phosphate + D-Fructose 6-phosphate (R08575, EC 2.2.1.2). Catalysed by transaldolase: tal (BF30_1956).
D-Fructose 6-phosphate <=> D-Fructose 1,6-bisphosphate. D-Fructose 1,6-bisphosphate + H2O <=> D-Fructose 6-phosphate + Orthophosphate (R00762, EC 3.1.3.11). Catalysed by fructose-1,6-bisphosphatase II: glpX (BF30_724).
2-Oxoadipate <=> Glutaryl-CoA. 2-Oxoadipate + CoA + NAD+ <=> Glutaryl-CoA + CO2 + NADH + H+ (R01933, EC 1.2.1.-). Catalysed by dihydrolipoyl dehydrogenase: lpdA; 2-oxoglutarate dehydrogenase E2 component (dihydrolipoamide succinyltransferase): sucB.
Indole <=> L-Tryptophan. L-Serine + Indole <=> L-Tryptophan + H2O (R00674, EC 4.2.1.20). Catalysed by tryptophan synthase alpha chain: trpA; tryptophan synthase beta chain: trpB.
L-Arginine <=> Urea + L-Ornithine. L-Arginine + H2O <=> L-Ornithine + Urea (R00551, EC 3.5.3.1). Catalysed by arginase: BF30_1478.
Prephenate <=> 3-(4-Hydroxyphenyl)pyruvate. Prephenate + NAD+ <=> 3-(4-Hydroxyphenyl)pyruvate + CO2 + NADH + H+ (R01728, EC 1.3.1.12). Catalysed by prephenate dehydrogenase: BF30_989.
Isocitrate <=> Oxalosuccinate. Isocitrate + NADP+ <=> Oxalosuccinate + NADPH + H+ (R01899, EC 1.1.1.42). Catalysed by isocitrate dehydrogenase: BF30_1488.
Oxalosuccinate <=> 2-Oxoglutarate. Oxalosuccinate <=> 2-Oxoglutarate + CO2 (R00268, EC 1.1.1.42). Catalysed by isocitrate dehydrogenase: BF30_1488.
(S)-Malate <=> Fumarate. (S)-Malate <=> Fumarate + H2O (R01082, EC 4.2.1.2). Catalysed by fumarate hydratase, class I: BF30_684; fumarate hydratase, class II: fumC (BF30_806).
D-Glucose 1-phosphate <=> alpha-D-Glucose 6-phosphate (R00959, EC 5.4.2.2). Catalysed by phosphoglucomutase: pgm (BF30_504).
alpha-D-Glucose 6-phosphate <=> beta-D-Glucose 6-phosphate (R02739, EC 5.3.1.9). Catalysed by glucose-6-phosphate isomerase: pgi (BF30_331).
alpha-D-Glucose 6-phosphate <=> beta-D-Fructose 6-phosphate (R02740, EC 5.3.1.9). Catalysed by glucose-6-phosphate isomerase: pgi.
alpha-D-Glucose 6-phosphate <=> D-Fructose 6-phosphate (R13199, EC 5.3.1.9). Catalysed by glucose-6-phosphate isomerase: pgi.
D-Glucose 1-phosphate <=> D-Glucose 6-phosphate (R08639, EC 5.4.2.2). Catalysed by phosphoglucomutase: pgm.
D-Glucose 6-phosphate <=> D-Glucose. ATP + D-Glucose <=> ADP + D-Glucose 6-phosphate (R00299, EC 2.7.1.2). Catalysed by glucokinase: glk (BF30_572); glucokinase: BF30_398, BF30_399, BF30_60.
D-Glucose 6-phosphate <=> D-Fructose 6-phosphate (R00771, EC 5.3.1.9). Catalysed by glucose-6-phosphate isomerase: pgi.
1D-myo-Inositol 3-phosphate <=> myo-Inositol. 1D-myo-Inositol 3-phosphate + H2O <=> myo-Inositol + Orthophosphate (R01187, EC 3.1.3.25). Catalysed by myo-inositol-1(or 4)-monophosphatase: suhB (BF30_1597).
Starch <=> D-Glucose 1-phosphate. Starch + Orthophosphate <=> Amylose + D-Glucose 1-phosphate (R02111, EC 2.4.1.1). Catalysed by glycogen phosphorylase: glgP (BF30_499); 4-alpha-glucanotransferase: malQ (BF30_498); pullulanase: pulA (BF30_506).
alpha,alpha-Trehalose <=> D-Glucose. alpha,alpha-Trehalose + H2O <=> 2 D-Glucose (R00010, EC 3.2.1.28). Catalysed by alpha,alpha-trehalase: BF30_1615.
L-Homoserine <=> O-Succinyl-L-homoserine. Succinyl-CoA + L-Homoserine <=> CoA + O-Succinyl-L-homoserine (R01777, EC 2.3.1.46). Catalysed by homoserine O-succinyltransferase/O-acetyltransferase: BF30_509.
Succinate <=> Succinyl-CoA. ATP + Succinate + CoA <=> ADP + Orthophosphate + Succinyl-CoA (R00405, EC 6.2.1.5). Catalysed by succinyl-CoA synthetase alpha subunit: sucD (BF30_422); succinyl-CoA synthetase beta subunit: sucC (BF30_421).
Succinate <=> Fumarate. Quinone + Succinate <=> Hydroquinone + Fumarate (R02164, EC 1.3.5.1). Catalysed by succinate dehydrogenase flavoprotein subunit: sdhA (BF30_1202); succinate dehydrogenase iron-sulfur subunit: BF30_1203; succinate dehydrogenase cytochrome b subunit: sdhC (BF30_1200); succinate dehydrogenase membrane anchor subunit: sdhD (BF30_1201).
L-Threonine <=> Glycine. L-Threonine <=> Glycine + Acetaldehyde (R00751, EC 4.1.2.48). Catalysed by threonine aldolase: BF30_278.
Penicillin <=> Penicilloic acid. Penicillin + H2O <=> Penicilloic acid (R06363, EC 3.5.2.6). Catalysed by beta-lactamase class A: BF30_1858, BF30_201.
Fe-coproporphyrin III <=> Coproporphyrin III. Fe-coproporphyrin III + 2 H+ <=> Coproporphyrin III + Fe2+ (R11329, EC 4.99.1.9). Catalysed by protoporphyrin/coproporphyrin ferrochelatase: hemH.
Aminofructose 6-phosphate <=> Iminoerythrose 4-phosphate. Aminofructose 6-phosphate + D-Ribose 5-phosphate <=> Iminoerythrose 4-phosphate + Sedoheptulose 7-phosphate (R06590, EC 2.2.1.1). Catalysed by transketolase: tkt.
AMP <=> ADP. ATP + AMP <=> 2 ADP (R00127, EC 2.7.4.3). Catalysed by adenylate kinase: adk (BF30_181).
IMP <=> 1-(5'-Phosphoribosyl)-5-formamido-4-imidazolecarboxamide. IMP + H2O <=> 1-(5'-Phosphoribosyl)-5-formamido-4-imidazolecarboxamide (R01127, EC 3.5.4.10). Catalysed by phosphoribosylaminoimidazolecarboxamide formyltransferase / IMP cyclohydrolase: purH (BF30_851).
IMP <=> Xanthosine 5'-phosphate. IMP + NAD+ + H2O <=> Xanthosine 5'-phosphate + NADH + H+ (R01130, EC 1.1.1.205). Catalysed by IMP dehydrogenase: guaB (BF30_333).
Xanthosine 5'-phosphate <=> Xanthine. Xanthosine 5'-phosphate + Diphosphate <=> Xanthine + 5-Phospho-alpha-D-ribose 1-diphosphate (R02142, EC 2.4.2.8). Catalysed by hypoxanthine phosphoribosyltransferase: hpt (BF30_849).
Xanthosine <=> Xanthine. Xanthosine + Orthophosphate <=> Xanthine + alpha-D-Ribose 1-phosphate (R02297, EC 2.4.2.1). Catalysed by purine-nucleoside phosphorylase: deoD (BF30_325).
L-Asparagine <=> L-Aspartate. L-Asparagine + H2O <=> L-Aspartate + Ammonia (R00485, EC 3.5.1.1). Catalysed by L-asparaginase: BF30_1791, BF30_457; L-asparaginase / beta-aspartyl-peptidase: BF30_1748.
L-Asparagine <=> L-Aspartate. ATP + L-Aspartate + L-Glutamine + H2O <=> AMP + Diphosphate + L-Asparagine + L-Glutamate (R00578, EC 6.3.5.4). Catalysed by asparagine synthase (glutamine-hydrolysing): asnB (BF30_1736).
Ethanol <=> Acetaldehyde. Ethanol + NAD+ <=> Acetaldehyde + NADH + H+ (R00754, EC 1.1.1.1). Catalysed by S-(hydroxymethyl)glutathione dehydrogenase / alcohol dehydrogenase: BF30_619.
5-Phosphoribosylamine <=> 5-Phospho-alpha-D-ribose 1-diphosphate. 5-Phosphoribosylamine + Diphosphate + L-Glutamate <=> L-Glutamine + 5-Phospho-alpha-D-ribose 1-diphosphate + H2O (R01072, EC 2.4.2.14). Catalysed by amidophosphoribosyltransferase: purF (BF30_1131).
L-Leucine <=> 4-Methyl-2-oxopentanoate. L-Leucine + 2-Oxoglutarate <=> 4-Methyl-2-oxopentanoate + L-Glutamate (R01090, EC 2.6.1.42). Catalysed by branched-chain amino acid aminotransferase: ilvE.
alpha-D-Glucose <=> beta-D-Glucose (R01602, EC 5.1.3.3). Catalysed by aldose 1-epimerase: BF30_166.
beta-D-Glucose <=> beta-D-Glucose 6-phosphate. ATP + beta-D-Glucose <=> ADP + beta-D-Glucose 6-phosphate (R01600, EC 2.7.1.2). Catalysed by glucokinase: glk; glucokinase: BF30_398, BF30_399, BF30_60.
alpha-D-Glucose <=> alpha-D-Glucose 6-phosphate. ATP + alpha-D-Glucose <=> ADP + alpha-D-Glucose 6-phosphate (R01786, EC 2.7.1.2). Catalysed by glucokinase: glk; glucokinase: BF30_398, BF30_399, BF30_60.
5-Phosphoribosylamine <=> 5'-Phosphoribosylglycinamide. ATP + 5-Phosphoribosylamine + Glycine <=> ADP + Orthophosphate + 5'-Phosphoribosylglycinamide (R04144, EC 6.3.4.13). Catalysed by fusion protein PurCD: purD (BF30_610).
5'-Phosphoribosylglycinamide <=> 5'-Phosphoribosyl-N-formylglycinamide. 10-Formyltetrahydrofolate + 5'-Phosphoribosylglycinamide <=> Tetrahydrofolate + 5'-Phosphoribosyl-N-formylglycinamide (R04325, EC 2.1.2.2). Catalysed by phosphoribosylglycinamide formyltransferase 1: purN (BF30_609).
5'-Phosphoribosyl-N-formylglycinamide <=> 2-(Formamido)-N1-(5'-phosphoribosyl)acetamidine. ATP + 5'-Phosphoribosyl-N-formylglycinamide + L-Glutamine + H2O <=> ADP + Orthophosphate + 2-(Formamido)-N1-(5'-phosphoribosyl)acetamidine + L-Glutamate (R04463, EC 6.3.5.3). Catalysed by phosphoribosylformylglycinamidine synthase: purL (BF30_1132).
2-(Formamido)-N1-(5'-phosphoribosyl)acetamidine <=> Aminoimidazole ribotide. ATP + 2-(Formamido)-N1-(5'-phosphoribosyl)acetamidine <=> ADP + Orthophosphate + Aminoimidazole ribotide (R04208, EC 6.3.3.1). Catalysed by phosphoribosylformylglycinamidine cyclo-ligase: purM (BF30_611).
Aminoimidazole ribotide <=> 5-Carboxyamino-1-(5-phospho-D-ribosyl)imidazole. ATP + Aminoimidazole ribotide + HCO3- <=> ADP + Orthophosphate + 5-Carboxyamino-1-(5-phospho-D-ribosyl)imidazole (R07404, EC 6.3.4.18). Catalysed by 5-(carboxyamino)imidazole ribonucleotide synthase: purK (BF30_606).
5-Carboxyamino-1-(5-phospho-D-ribosyl)imidazole <=> 1-(5-Phospho-D-ribosyl)-5-amino-4-imidazolecarboxylate (R07405, EC 5.4.99.18). Catalysed by 5-(carboxyamino)imidazole ribonucleotide mutase: purE (BF30_608).
1-(5-Phospho-D-ribosyl)-5-amino-4-imidazolecarboxylate <=> 1-(5'-Phosphoribosyl)-5-amino-4-(N-succinocarboxamide)-imidazole. ATP + 1-(5-Phospho-D-ribosyl)-5-amino-4-imidazolecarboxylate + L-Aspartate <=> ADP + Orthophosphate + 1-(5'-Phosphoribosyl)-5-amino-4-(N-succinocarboxamide)-imidazole (R04591, EC 6.3.2.6). Catalysed by fusion protein PurCD: purD.
1-(5'-Phosphoribosyl)-5-amino-4-(N-succinocarboxamide)-imidazole <=> 1-(5'-Phosphoribosyl)-5-amino-4-imidazolecarboxamide. 1-(5'-Phosphoribosyl)-5-amino-4-(N-succinocarboxamide)-imidazole <=> Fumarate + 1-(5'-Phosphoribosyl)-5-amino-4-imidazolecarboxamide (R04559, EC 4.3.2.2). Catalysed by adenylosuccinate lyase: purB (BF30_1140).
1-(5'-Phosphoribosyl)-5-amino-4-imidazolecarboxamide <=> 1-(5'-Phosphoribosyl)-5-formamido-4-imidazolecarboxamide. 10-Formyltetrahydrofolate + 1-(5'-Phosphoribosyl)-5-amino-4-imidazolecarboxamide <=> Tetrahydrofolate + 1-(5'-Phosphoribosyl)-5-formamido-4-imidazolecarboxamide (R04560, EC 2.1.2.3). Catalysed by phosphoribosylaminoimidazolecarboxamide formyltransferase / IMP cyclohydrolase: purH.
5'-Phosphoribosylglycinamide <=> 5'-Phosphoribosyl-N-formylglycinamide. Formate + ATP + 5'-Phosphoribosylglycinamide <=> ADP + Orthophosphate + 5'-Phosphoribosyl-N-formylglycinamide (R06974, EC 6.3.1.21). Catalysed by phosphoribosylglycinamide formyltransferase 2: purT (BF30_1084).
2-Octaprenyl-6-methoxy-1,4-benzoquinone <=> 2-Octaprenyl-3-methyl-6-methoxy-1,4-benzoquinone. 2-Octaprenyl-6-methoxy-1,4-benzoquinone + S-Adenosyl-L-methionine <=> 2-Octaprenyl-3-methyl-6-methoxy-1,4-benzoquinone + S-Adenosyl-L-homocysteine (R04990). Catalysed by demethylmenaquinone methyltransferase / 2-methoxy-6-polyprenyl-1,4-benzoquinol methylase: ubiE.
2-Octaprenyl-3-methyl-5-hydroxy-6-methoxy-1,4-benzoquinone <=> Ubiquinone-8. 2-Octaprenyl-3-methyl-5-hydroxy-6-methoxy-1,4-benzoquinone + S-Adenosyl-L-methionine <=> Ubiquinone-8 + S-Adenosyl-L-homocysteine (R05614, EC 2.1.1.64). Catalysed by 2-polyprenyl-6-hydroxyphenyl methylase / 3-demethylubiquinone-9 3-methyltransferase: ubiG.
UDP-glucose <=> D-Glucose 1-phosphate. UTP + D-Glucose 1-phosphate <=> Diphosphate + UDP-glucose (R00289, EC 2.7.7.9). Catalysed by UTP--glucose-1-phosphate uridylyltransferase: galU (BF30_140).
D-Fructose <=> D-Fructose 6-phosphate. ATP + D-Fructose <=> ADP + D-Fructose 6-phosphate (R00760, EC 2.7.1.4). Catalysed by fructokinase: BF30_349.
Sucrose <=> D-Fructose. Sucrose + H2O <=> D-Fructose + D-Glucose (R00801, EC 3.2.1.26). Catalysed by beta-fructofuranosidase: BF30_984.
Enzyme N6-(dihydrolipoyl)lysine + NAD+ <=> Enzyme N6-(lipoyl)lysine + NADH + H+ (R07618, EC 1.8.1.4). Catalysed by dihydrolipoyl dehydrogenase: lpdA.

Other genes on the map
ppdK (BF30_977): pyruvate, phosphate dikinase [K01006; EC 2.7.9.1]
plsX (BF30_1607): fatty acid/phospholipid synthesis protein PlsX [K03621; EC 2.3.1.274]

The pathway described above: Biosynthesis of secondary metabolites - Francisella philomiragia O#319-029
KEGG pathway fpi01110

Modules complete in this genome
Valine/isoleucine biosynthesis, pyruvate => valine / 2-oxobutanoate => isoleucine (M00019)
Cysteine biosynthesis, serine => cysteine (M00021)
Shikimate pathway, phosphoenolpyruvate + erythrose-4P => chorismate (M00022)
Tryptophan biosynthesis, chorismate => tryptophan (M00023)
Histidine biosynthesis, PRPP => histidine (M00026)
Threonine biosynthesis, aspartate => homoserine => threonine (M00018)
Leucine biosynthesis, 2-oxoisovalerate => 2-oxoisocaproate (M00432)
dTDP-L-Rha biosynthesis, Glc-1P => dTDP-L-Rha (M00793)
